One subsystem of Lactobacillus agilis strain UMNLA2 (Tjmoutinho/Lactobacillus), a genome-scale metabolic model of Ligilactobacillus agilis: 18 reactions and 15 genes.
The model file names no subsystems; reactions are grouped by the subsystem or pathway that their identifiers have in BiGG, VMH, KEGG or MetaCyc, so a group may be only a fragment of its pathway.

reaction | equation | compartment | EC | gene rule | PMID
gamma-glutamyl-gamma aminobutyric acid dehydrogenase | H2O + NADP + gamma-glutamyl-gamma-butyraldehyde → NADPH + 2 H+ + gamma-Glutamyl-GABA | cytosol | 1.2.1.- | 1601_._15_._peg_._1360 | -
N2-Acetyl-L-ornithine:2-oxoglutarate aminotransferase | 2-Oxoglutarate + N-Acetylornithine ⇌ L-Glutamate + 2-Acetamido-5-oxopentanoate | cytosol | 2.6.1.11 | 1601_._15_._peg_._2141 | -
ATP:L-glutamate 5-phosphotransferase | ATP + L-Glutamate ⇌ ADP + L-Glutamyl 5-phosphate | cytosol | 2.7.2.11 | 1601_._15_._peg_._1461 | -
L-glutamate-5-semialdehyde:NADP+ 5-oxidoreductase (phosphorylating) | NADPH + H+ + L-Glutamyl 5-phosphate → NADP + Phosphate + L-Glutamate5-semialdehyde | cytosol | 1.2.1.41 | 1601_._15_._peg_._1460 | -
L-glutamate 5-semialdehyde dehydratase (spontaneous) | L-Glutamate5-semialdehyde → H2O + H+ + 1-Pyrroline-5-carboxylate | cytosol | - | - | -
L-Proline:NADP+ 5-oxidoreductase | NADP + L-Proline ⇌ NADPH + 2 H+ + 1-Pyrroline-5-carboxylate | cytosol | 1.5.1.2 | 1601_._15_._peg_._1105 | -
L-Proline:NAD+ 5-oxidoreductase | NAD + L-Proline ⇌ NADH + 2 H+ + 1-Pyrroline-5-carboxylate | cytosol | 1.5.1.2 | 1601_._15_._peg_._1105 | -
Acetyl-CoA:L-glutamate N-acetyltransferase | Acetyl-CoA + L-Glutamate → CoA + H+ + N-Acetyl-L-glutamate | cytosol | 2.3.1.1 | 1601_._15_._peg_._2143 | -
N2-Acetyl-L-ornithine:L-glutamate N-acetyltransferase | L-Glutamate + N-Acetylornithine ⇌ Ornithine + N-Acetyl-L-glutamate | cytosol | 2.3.1.35 | 1601_._15_._peg_._2143 | -
L-ornithine carboxy-lyase (putrescine-forming) | Ornithine + H+ → CO2 + Putrescine | cytosol | 4.1.1.17 | 1601_._15_._peg_._1464 or 1601_._15_._peg_._980 | -
L-ornithine ammonia-lyase (cyclizing; L-proline-forming) | Ornithine → NH3 + L-Proline | cytosol | 4.3.1.12 | 1601_._15_._peg_._384 | -
L-Arginine:4-aminobutanoate amidinotransferase | L-Arginine + GABA ⇌ Ornithine + 4-Guanidinobutanoate | cytosol | 2.1.4.1 | 1601_._15_._peg_._1835 or 1601_._15_._peg_._361 | -
Carbamoyl-phosphate:L-ornithine carbamoyltransferase | Ornithine + Carbamoylphosphate → Phosphate + H+ + Citrulline | cytosol | 2.1.3.3 | 1601_._15_._peg_._2140 | -
ATP:N-acetyl-L-glutamate 5-phosphotransferase | ATP + N-Acetyl-L-glutamate ⇌ ADP + n-acetylglutamyl-phosphate | cytosol | 2.7.2.8 | 1601_._15_._peg_._2142 or 1601_._15_._peg_._2142 | -
N-acetyl-L-glutamate-5-semialdehyde:NADP+ 5-oxidoreductase (phosphrylating) | NADPH + H+ + n-acetylglutamyl-phosphate → NADP + Phosphate + 2-Acetamido-5-oxopentanoate | cytosol | 1.2.1.38 | 1601_._15_._peg_._2144 | -
carbamoyl-phosphate:N2-acetyl-L-ornithine carbamoyltransferase | Carbamoylphosphate + N-Acetylornithine → Phosphate + H+ + N-Acetyl-L-citrulline | cytosol | 2.1.3.9 | 1601_._15_._peg_._1834 | -
4-aminobutanal:NAD+ 1-oxidoreductase | H2O + NAD + 4-Aminobutanal → NADH + 2 H+ + GABA | cytosol | 1.2.1.-, 1.2.1.19, 1.2.1.3 | 1601_._15_._peg_._1360 | -
rxn05126 | H2O + NAD + gamma-glutamyl-gamma-butyraldehyde → NADH + 2 H+ + gamma-Glutamyl-GABA | cytosol | 1.2.1.- | 1601_._15_._peg_._1360 | -

Genes: 1601_._15_._peg_._1461, 1601_._15_._peg_._2143, 1601_._15_._peg_._1464, 1601_._15_._peg_._980, 1601_._15_._peg_._1360, 1601_._15_._peg_._384, 1601_._15_._peg_._2141, 1601_._15_._peg_._2142, 1601_._15_._peg_._1105, 1601_._15_._peg_._1834, 1601_._15_._peg_._1835, 1601_._15_._peg_._361, 1601_._15_._peg_._1460, 1601_._15_._peg_._2144, 1601_._15_._peg_._2140

Subsystem: Arginine and proline metabolism